A KEGG organism pathway
Organism: Stutzerimonas stutzeri 28a24 (Prokaryotes > Bacteria > other Gammaproteobacteria > Stutzerimonas)
Genes are placed on KEGG's reference pathway by orthology. The organism may not use every step.
Only part of this genome's gene assignments is listed here.

[Reactions]
* 3-[(3aS,4S,5R,7aS)-5-Hydroxy-7a-methyl-1-oxooctahydro-1H-inden-4-yl]-3-oxopropanoyl-CoA => Acetyl-CoA + (3aS,4S,5R,7aS)-5-Hydroxy-7a-methyl-1-oxooctahydro-1H-indene-4-carboxyl-CoA. 3-[(3aS,4S,5R,7aS)-5-Hydroxy-7a-methyl-1-oxooctahydro-1H-inden-4-yl]-3-oxopropanoyl-CoA + CoA <=> (3aS,4S,5R,7aS)-5-Hydroxy-7a-methyl-1-oxooctahydro-1H-indene-4-carboxyl-CoA + Acetyl-CoA (R13479, EC 2.3.1.16). Catalysed by acetyl-CoA acyltransferase: CH92_08140, fadA (CH92_13765).
* 9-Carboxy-6-methyl-3,7-dioxononanoyl-CoA => Acetyl-CoA + 7-Carboxy-4-methyl-5-oxoheptanoyl-CoA. 9-Carboxy-6-methyl-3,7-dioxononanoyl-CoA + CoA <=> 7-Carboxy-4-methyl-5-oxoheptanoyl-CoA + Acetyl-CoA (R13483, EC 2.3.1.16). Catalysed by acetyl-CoA acyltransferase: CH92_08140, fadA.
* (25R)-3-Oxocholest-4-en-26-oyl-CoA <=> (25S)-3-Oxocholest-4-en-26-oyl-CoA (R13462, EC 5.1.99.4). Catalysed by alpha-methylacyl-CoA racemase: CH92_10750.
* 3,24-Dioxocholest-4-en-26-oyl-CoA => Propanoyl-CoA + 3-Oxochol-4-en-24-oyl-CoA. 3,24-Dioxocholest-4-en-26-oyl-CoA + CoA <=> 3-Oxochol-4-en-24-oyl-CoA + Propanoyl-CoA (R13467, EC 2.3.1.16). Catalysed by acetyl-CoA acyltransferase: CH92_08140, fadA.
* 3,22-Dioxochol-4-en-24-oyl-CoA => Acetyl-CoA + 3-Oxopregnene-20-carboxyl-CoA. 3,22-Dioxochol-4-en-24-oyl-CoA + CoA <=> 3-Oxopregnene-20-carboxyl-CoA + Acetyl-CoA (R13471, EC 2.3.1.16). Catalysed by acetyl-CoA acyltransferase: CH92_08140, fadA.

Name of this pathway: Steroid degradation - Stutzerimonas stutzeri 28a24
KEGG pathway pstt00984
Class: Metabolism > Xenobiotics biodegradation and metabolism
